Histidine degradation in Homo sapiens
Subsystem of S1SBMLmodel (Benjamin-Reyes-S/Microbiome_Knowledge_Graph_Use_Cases), a genome-scale metabolic model of Homo sapiens. It holds 4 reactions and 4 genes.

reaction | equation | compartment | EC | gene rule | PMID
HISD: HISD L-Histidine --> Urocanate + Ammonia | L-Histidine -> Ammonia + Urocanate | cytosol | 4.3.1.3 | HAL | -
URCN: URCN Urocanate + H2O --> 4-Imidazolone-5-propanoate | H2O + Urocanate -> 4-Imidazolone-5-propanoate | cytosol | 4.2.1.49 | UROC1 | -
IZPN: IZPN 4-Imidazolone-5-propanoate + H2O --> N-Formimino-L-glutamate | H2O + 4-Imidazolone-5-propanoate -> H + N-Formimino-L-glutamate | cytosol | 3.5.2.7 | AMDHD1 | -
GluForTx: GluForTx 5-Formiminotetrahydrofolate + L-Glutamate --> Tetrahydrofolate + N-Formimino-L-glutamate | H + Tetrahydrofolate + N-Formimino-L-glutamate <-> L-Glutamate + 5-Formiminotetrahydrofolate | cytosol | 2.1.2.5, 4.3.1.4 | FTCD | -

Genes: HAL, UROC1, AMDHD1, FTCD